# Metabolic pathways - Dickeya ananatis (part 2 of 8)
KEGG pathway dad01100
Organism: Dickeya ananatis (Prokaryotes > Bacteria > Enterobacteria > Dickeya)
Projected from a reference pathway through KEGG orthologs, so not all of it need apply to this organism.
Only part of this genome's gene assignments is listed here.

[Valine/isoleucine biosynthesis, pyruvate => valine / 2-oxobutanoate => isoleucine (module M00019, complete in this genome)]
1) Pyruvate <=> (S)-2-Acetolactate. (S)-2-Acetolactate + CO2 <=> 2 Pyruvate (R00226, EC 2.2.1.6). Catalysed by acetolactate synthase I/II/III large subunit: ilvI (V6C41_04700), ilvB (V6C41_04775), ilvG (V6C41_06755), alsS (V6C41_11445), V6C41_11600; acetolactate synthase I/III small subunit: ilvN (V6C41_04695), ilvN (V6C41_04780); acetolactate synthase II small subunit: ilvM (V6C41_06750).
2) (S)-2-Acetolactate <=> 3-Hydroxy-3-methyl-2-oxobutanoic acid (R05071, EC 1.1.1.86). Catalysed by ketol-acid reductoisomerase: ilvC (V6C41_06715).
3) 3-Hydroxy-3-methyl-2-oxobutanoic acid => (R)-2,3-Dihydroxy-3-methylbutanoate. (R)-2,3-Dihydroxy-3-methylbutanoate + NADP+ <=> 3-Hydroxy-3-methyl-2-oxobutanoic acid + NADPH + H+ (R04440, EC 1.1.1.86). Catalysed by ketol-acid reductoisomerase: ilvC.
- Alternative to steps 2-3: (S)-2-Acetolactate => (R)-2,3-Dihydroxy-3-methylbutanoate. (R)-2,3-Dihydroxy-3-methylbutanoate + NADP+ <=> (S)-2-Acetolactate + NADPH + H+ (R04439, EC 1.1.1.86). Catalysed by ketol-acid reductoisomerase: ilvC.
4) (R)-2,3-Dihydroxy-3-methylbutanoate <=> 3-Methyl-2-oxobutanoic acid. (R)-2,3-Dihydroxy-3-methylbutanoate <=> 3-Methyl-2-oxobutanoic acid + H2O (R04441, EC 4.2.1.9). Catalysed by dihydroxy-acid dehydratase: ilvD (V6C41_06740).
5) 3-Methyl-2-oxobutanoic acid <=> L-Valine. L-Valine + 2-Oxoglutarate <=> 3-Methyl-2-oxobutanoic acid + L-Glutamate (R01214, EC 2.6.1.42). Catalysed by branched-chain amino acid aminotransferase: ilvE (V6C41_06745), V6C41_15175, V6C41_19610.
6) New starting compound: 2-Oxobutanoate <=> (S)-2-Aceto-2-hydroxybutanoate. Pyruvate + 2-Oxobutanoate <=> (S)-2-Aceto-2-hydroxybutanoate + CO2 (R08648, EC 2.2.1.6). Catalysed by acetolactate synthase I/II/III large subunit: ilvI, ilvB, ilvG, alsS, V6C41_11600; acetolactate synthase I/III small subunit: ilvN; acetolactate synthase II small subunit: ilvM.
7) (S)-2-Aceto-2-hydroxybutanoate <=> (R)-3-Hydroxy-3-methyl-2-oxopentanoate (R05069, EC 1.1.1.86). Catalysed by ketol-acid reductoisomerase: ilvC.
8) (R)-3-Hydroxy-3-methyl-2-oxopentanoate => (R)-2,3-Dihydroxy-3-methylpentanoate. (R)-2,3-Dihydroxy-3-methylpentanoate + NADP+ <=> (R)-3-Hydroxy-3-methyl-2-oxopentanoate + NADPH + H+ (R05068, EC 1.1.1.86). Catalysed by ketol-acid reductoisomerase: ilvC.
9) (R)-2,3-Dihydroxy-3-methylpentanoate <=> (S)-3-Methyl-2-oxopentanoic acid. (R)-2,3-Dihydroxy-3-methylpentanoate <=> (S)-3-Methyl-2-oxopentanoic acid + H2O (R05070, EC 4.2.1.9). Catalysed by dihydroxy-acid dehydratase: ilvD.
10) (S)-3-Methyl-2-oxopentanoic acid <=> L-Isoleucine. L-Isoleucine + 2-Oxoglutarate <=> (S)-3-Methyl-2-oxopentanoic acid + L-Glutamate (R02199, EC 2.6.1.42). Catalysed by branched-chain amino acid aminotransferase: ilvE, V6C41_15175, V6C41_19610.

[Heme biosynthesis, plants and bacteria, glutamate => heme (module M00121, complete in this genome)]
1) L-Glutamate <=> L-Glutamyl-tRNA(Glu). tRNA(Glu) + L-Glutamate + ATP <=> L-Glutamyl-tRNA(Glu) + Diphosphate + AMP (R05578, EC 6.1.1.17). Catalysed by glutamyl-tRNA synthetase: gltX (V6C41_02235).
2) L-Glutamyl-tRNA(Glu) <=> (S)-4-Amino-5-oxopentanoate. L-Glutamyl-tRNA(Glu) + NADPH + H+ <=> (S)-4-Amino-5-oxopentanoate + tRNA(Glu) + NADP+ (R04109, EC 1.2.1.70). Catalysed by glutamyl-tRNA reductase: hemA (V6C41_18810).
3) (S)-4-Amino-5-oxopentanoate <=> 5-Aminolevulinate. 5-Aminolevulinate <=> (S)-4-Amino-5-oxopentanoate (R02272, EC 5.4.3.8). Catalysed by glutamate-1-semialdehyde 2,1-aminomutase: hemL (V6C41_02320).
4) 5-Aminolevulinate <=> Porphobilinogen. 2 5-Aminolevulinate <=> Porphobilinogen + 2 H2O (R00036, EC 4.2.1.24). Catalysed by porphobilinogen synthase: hemB (V6C41_07990).
5) Porphobilinogen <=> Hydroxymethylbilane. 4 Porphobilinogen + H2O <=> Hydroxymethylbilane + 4 Ammonia (R00084, EC 2.5.1.61). Catalysed by hydroxymethylbilane synthase: hemC (V6C41_06525).
6) Hydroxymethylbilane <=> Uroporphyrinogen III. Hydroxymethylbilane <=> Uroporphyrinogen III + H2O (R03165, EC 4.2.1.75). Catalysed by uroporphyrinogen-III synthase: hemD (V6C41_06530).
7) Uroporphyrinogen III <=> Coproporphyrinogen III. Uroporphyrinogen III <=> Coproporphyrinogen III + 4 CO2 (R03197, EC 4.1.1.37). Catalysed by uroporphyrinogen decarboxylase: hemE (V6C41_09520).
8) Coproporphyrinogen III <=> Protoporphyrinogen IX. Coproporphyrinogen III + Oxygen <=> Protoporphyrinogen IX + 2 CO2 + 2 H2O (R03220, EC 1.3.3.3). Catalysed by coproporphyrinogen III oxidase: hemF (V6C41_12010). Alternatively: Coproporphyrinogen III + 2 S-Adenosyl-L-methionine <=> Protoporphyrinogen IX + 2 CO2 + 2 L-Methionine + 2 5'-Deoxyadenosine (R06895, EC 1.3.98.3). Catalysed by oxygen-independent coproporphyrinogen III oxidase: hemN (V6C41_07875).
9) Protoporphyrinogen IX <=> Protoporphyrin. Protoporphyrinogen IX + 3 Quinone <=> Protoporphyrin + 3 Hydroquinone (R09489, EC 1.3.5.3). Catalysed by menaquinone-dependent protoporphyrinogen oxidase: hemG (V6C41_07945).
10) Protoporphyrin <=> Heme. Protoporphyrin + Fe2+ <=> Heme + 2 H+ (R00310, EC 4.98.1.1). Catalysed by protoporphyrin/coproporphyrin ferrochelatase: hemH (V6C41_13575).

[Histidine biosynthesis, PRPP => histidine (module M00026, complete in this genome)]
1) 5-Phospho-alpha-D-ribose 1-diphosphate <=> 1-(5-Phospho-D-ribosyl)-ATP. 1-(5-Phospho-D-ribosyl)-ATP + Diphosphate <=> ATP + 5-Phospho-alpha-D-ribose 1-diphosphate (R01071, EC 2.4.2.17). Catalysed by ATP phosphoribosyltransferase: hisG (V6C41_17585).
2) 1-(5-Phospho-D-ribosyl)-ATP <=> Phosphoribosyl-AMP. 1-(5-Phospho-D-ribosyl)-ATP + H2O <=> Phosphoribosyl-AMP + Diphosphate (R04035, EC 3.6.1.31). Catalysed by phosphoribosyl-AMP cyclohydrolase / phosphoribosyl-ATP pyrophosphohydrolase: hisIE (V6C41_17550).
3) Phosphoribosyl-AMP <=> 5-(5-Phospho-D-ribosylaminoformimino)-1-(5-phosphoribosyl)-imidazole-4-carboxamide. Phosphoribosyl-AMP + H2O <=> 5-(5-Phospho-D-ribosylaminoformimino)-1-(5-phosphoribosyl)-imidazole-4-carboxamide (R04037, EC 3.5.4.19). Catalysed by phosphoribosyl-AMP cyclohydrolase / phosphoribosyl-ATP pyrophosphohydrolase: hisIE.
4) 5-(5-Phospho-D-ribosylaminoformimino)-1-(5-phosphoribosyl)-imidazole-4-carboxamide <=> N-(5'-Phospho-D-1'-ribulosylformimino)-5-amino-1-(5''-phospho-D-ribosyl)-4-imidazolecarboxamide (R04640, EC 5.3.1.16). Catalysed by phosphoribosylformimino-5-aminoimidazole carboxamide ribotide isomerase: hisA (V6C41_17560).
5) N-(5'-Phospho-D-1'-ribulosylformimino)-5-amino-1-(5''-phospho-D-ribosyl)-4-imidazolecarboxamide <=> D-erythro-1-(Imidazol-4-yl)glycerol 3-phosphate. N-(5'-Phospho-D-1'-ribulosylformimino)-5-amino-1-(5''-phospho-D-ribosyl)-4-imidazolecarboxamide + L-Glutamine <=> D-erythro-1-(Imidazol-4-yl)glycerol 3-phosphate + 1-(5'-Phosphoribosyl)-5-amino-4-imidazolecarboxamide + L-Glutamate (R04558, EC 4.3.2.10). Catalysed by imidazole glycerol-phosphate synthase subunit HisF: hisF (V6C41_17555); imidazole glycerol-phosphate synthase subunit HisH: hisH (V6C41_17565).
6) D-erythro-1-(Imidazol-4-yl)glycerol 3-phosphate <=> 3-(Imidazol-4-yl)-2-oxopropyl phosphate. D-erythro-1-(Imidazol-4-yl)glycerol 3-phosphate <=> 3-(Imidazol-4-yl)-2-oxopropyl phosphate + H2O (R03457, EC 4.2.1.19). Catalysed by imidazoleglycerol-phosphate dehydratase / histidinol-phosphatase: hisB (V6C41_17570).
7) 3-(Imidazol-4-yl)-2-oxopropyl phosphate <=> L-Histidinol phosphate. L-Histidinol phosphate + 2-Oxoglutarate <=> 3-(Imidazol-4-yl)-2-oxopropyl phosphate + L-Glutamate (R03243, EC 2.6.1.9). Catalysed by histidinol-phosphate aminotransferase: V6C41_03560, hisC (V6C41_17575).
8) L-Histidinol phosphate <=> L-Histidinol. L-Histidinol phosphate + H2O <=> L-Histidinol + Orthophosphate (R03013, EC 3.1.3.15). Catalysed by imidazoleglycerol-phosphate dehydratase / histidinol-phosphatase: hisB; histidinol-phosphatase: V6C41_13135.
9) L-Histidinol <=> L-Histidinal. L-Histidinol + NAD+ <=> L-Histidinal + NADH + H+ (R03012, EC 1.1.1.23). Catalysed by histidinol dehydrogenase: hisD (V6C41_17580).
10) L-Histidinal <=> L-Histidine. L-Histidinal + H2O + NAD+ <=> L-Histidine + NADH + H+ (R01163, EC 1.1.1.23). Catalysed by histidinol dehydrogenase: hisD.

[Glycolysis (Embden-Meyerhof pathway), glucose => pyruvate (module M00001, complete in this genome)]
1) alpha-D-Glucose <=> alpha-D-Glucose 6-phosphate. ATP + alpha-D-Glucose <=> ADP + alpha-D-Glucose 6-phosphate (R01786, EC 2.7.1.2). Catalysed by glucokinase: glk (V6C41_08750).
2) alpha-D-Glucose 6-phosphate <=> D-Fructose 6-phosphate. Reaction R13199 (pgi), as in step 9 of module M00004.
3) D-Fructose 6-phosphate <=> D-Fructose 1,6-bisphosphate. ATP + D-Fructose 6-phosphate <=> ADP + D-Fructose 1,6-bisphosphate (R00756, EC 2.7.1.11). Catalysed by 6-phosphofructokinase 1: pfkA (V6C41_07125).
4) D-Fructose 1,6-bisphosphate <=> Glycerone phosphate + D-Glyceraldehyde 3-phosphate (R01068, EC 4.1.2.13). Catalysed by fructose-bisphosphate aldolase, class II: fbaA (V6C41_05090).
5) Glycerone phosphate <=> D-Glyceraldehyde 3-phosphate. D-Glyceraldehyde 3-phosphate <=> Glycerone phosphate (R01015, EC 5.3.1.1). Catalysed by triosephosphate isomerase (TIM): tpiA (V6C41_06950).
6) D-Glyceraldehyde 3-phosphate <=> 3-Phospho-D-glyceroyl phosphate. D-Glyceraldehyde 3-phosphate + Orthophosphate + NAD+ <=> 3-Phospho-D-glyceroyl phosphate + NADH + H+ (R01061, EC 1.2.1.12). Catalysed by glyceraldehyde 3-phosphate dehydrogenase (phosphorylating): gapA (V6C41_18095).
7) 3-Phospho-D-glyceroyl phosphate <=> 3-Phospho-D-glycerate. ATP + 3-Phospho-D-glycerate <=> ADP + 3-Phospho-D-glyceroyl phosphate (R01512, EC 2.7.2.3). Catalysed by phosphoglycerate kinase: pgk (V6C41_05095).
8) 3-Phospho-D-glycerate <=> 2-Phospho-D-glycerate. 2-Phospho-D-glycerate <=> 3-Phospho-D-glycerate (R01518, EC 5.4.2.11). Catalysed by 2,3-bisphosphoglycerate-dependent phosphoglycerate mutase: gpmA (V6C41_14320); 2,3-bisphosphoglycerate-dependent phosphoglycerate mutase: gpmB (V6C41_05020).
9) 2-Phospho-D-glycerate <=> Phosphoenolpyruvate. 2-Phospho-D-glycerate <=> Phosphoenolpyruvate + H2O (R00658, EC 4.2.1.11). Catalysed by enolase 1/2/3: eno (V6C41_03405).
10) Phosphoenolpyruvate <=> Pyruvate. ATP + Pyruvate <=> ADP + Phosphoenolpyruvate (R00200, EC 2.7.1.40). Catalysed by pyruvate kinase: pyk (V6C41_17975), pykF (V6C41_20650).

[Lysine biosynthesis, succinyl-DAP pathway, aspartate => lysine (module M00016, complete in this genome)]
1) L-Aspartate <=> 4-Phospho-L-aspartate. ATP + L-Aspartate <=> ADP + 4-Phospho-L-aspartate (R00480, EC 2.7.2.4). Catalysed by aspartate kinase: lysC (V6C41_05590); bifunctional aspartokinase / homoserine dehydrogenase 1: thrA (V6C41_04995); bifunctional aspartokinase / homoserine dehydrogenase 2: V6C41_06860.
2) 4-Phospho-L-aspartate <=> L-Aspartate 4-semialdehyde. L-Aspartate 4-semialdehyde + Orthophosphate + NADP+ <=> 4-Phospho-L-aspartate + NADPH + H+ (R02291, EC 1.2.1.11). Catalysed by aspartate-semialdehyde dehydrogenase: asd (V6C41_06370).
3) L-Aspartate 4-semialdehyde <=> (2S,4S)-4-Hydroxy-2,3,4,5-tetrahydrodipicolinate. L-Aspartate 4-semialdehyde + Pyruvate <=> (2S,4S)-4-Hydroxy-2,3,4,5-tetrahydrodipicolinate + H2O (R10147, EC 4.3.3.7). Catalysed by 4-hydroxy-tetrahydrodipicolinate synthase: V6C41_03630, V6C41_04455, V6C41_06305, V6C41_07610, dapA (V6C41_13830), V6C41_16250, V6C41_19615.
4) (2S,4S)-4-Hydroxy-2,3,4,5-tetrahydrodipicolinate <=> 2,3,4,5-Tetrahydrodipicolinate. 2,3,4,5-Tetrahydrodipicolinate + NAD+ + H2O <=> (2S,4S)-4-Hydroxy-2,3,4,5-tetrahydrodipicolinate + NADH + H+ (R04198, EC 1.17.1.8). Catalysed by 4-hydroxy-tetrahydrodipicolinate reductase: dapB (V6C41_04895). Alternatively: 2,3,4,5-Tetrahydrodipicolinate + NADP+ + H2O <=> (2S,4S)-4-Hydroxy-2,3,4,5-tetrahydrodipicolinate + NADPH + H+ (R04199, EC 1.17.1.8). Catalysed by 4-hydroxy-tetrahydrodipicolinate reductase: dapB.
5) 2,3,4,5-Tetrahydrodipicolinate <=> N-Succinyl-2-L-amino-6-oxoheptanedioate. Succinyl-CoA + 2,3,4,5-Tetrahydrodipicolinate + H2O <=> CoA + N-Succinyl-2-L-amino-6-oxoheptanedioate (R04365, EC 2.3.1.117). Catalysed by 2,3,4,5-tetrahydropyridine-2,6-dicarboxylate N-succinyltransferase: dapD (V6C41_12820).
6) N-Succinyl-2-L-amino-6-oxoheptanedioate <=> N-Succinyl-LL-2,6-diaminoheptanedioate. N-Succinyl-LL-2,6-diaminoheptanedioate + 2-Oxoglutarate <=> N-Succinyl-2-L-amino-6-oxoheptanedioate + L-Glutamate (R04475, EC 2.6.1.17). Catalysed by acetylornithine/N-succinyldiaminopimelate aminotransferase: V6C41_06040.
7) N-Succinyl-LL-2,6-diaminoheptanedioate <=> LL-2,6-Diaminoheptanedioate. N-Succinyl-LL-2,6-diaminoheptanedioate + H2O <=> Succinate + LL-2,6-Diaminoheptanedioate (R02734, EC 3.5.1.18). Catalysed by succinyl-diaminopimelate desuccinylase: V6C41_02760, dapE (V6C41_13870).
8) LL-2,6-Diaminoheptanedioate <=> meso-2,6-Diaminoheptanedioate (R02735, EC 5.1.1.7). Catalysed by diaminopimelate epimerase: dapF (V6C41_06505).
9) meso-2,6-Diaminoheptanedioate <=> L-Lysine. meso-2,6-Diaminoheptanedioate <=> L-Lysine + CO2 (R00451, EC 4.1.1.20). Catalysed by diaminopimelate decarboxylase: V6C41_08390.

[Pimeloyl-ACP biosynthesis, BioC-BioH pathway, malonyl-ACP => pimeloyl-ACP (module M00572, complete in this genome)]
1) Malonyl-[acyl-carrier protein] <=> Malonyl-[acp] methyl ester. S-Adenosyl-L-methionine + Malonyl-[acyl-carrier protein] <=> S-Adenosyl-L-homocysteine + Malonyl-[acp] methyl ester (R09543, EC 2.1.1.197). Catalysed by malonyl-CoA O-methyltransferase: bioC (V6C41_16590).
2) Malonyl-[acp] methyl ester <=> 3-Ketoglutaryl-[acp] methyl ester. Malonyl-[acp] methyl ester + Malonyl-[acyl-carrier protein] <=> 3-Ketoglutaryl-[acp] methyl ester + CO2 + Acyl-carrier protein (R10115, EC 2.3.1.179, 2.3.1.41). Catalysed by 3-oxoacyl-[acyl-carrier-protein] synthase I: fabB, V6C41_09130; 3-oxoacyl-[acyl-carrier-protein] synthase II: V6C41_09115, fabF.
3) 3-Ketoglutaryl-[acp] methyl ester <=> 3-Hydroxyglutaryl-[acp] methyl ester. 3-Ketoglutaryl-[acp] methyl ester + NADPH + H+ <=> 3-Hydroxyglutaryl-[acp] methyl ester + NADP+ (R10116, EC 1.1.1.100). Catalysed by 3-oxoacyl-[acyl-carrier protein] reductase: V6C41_09120, V6C41_14605, V6C41_19635, fabG.
4) 3-Hydroxyglutaryl-[acp] methyl ester <=> Enoylglutaryl-[acp] methyl ester. 3-Hydroxyglutaryl-[acp] methyl ester <=> Enoylglutaryl-[acp] methyl ester + H2O (R10117, EC 4.2.1.59). Catalysed by 3-hydroxyacyl-[acyl-carrier-protein] dehydratase: fabZ.
5) Enoylglutaryl-[acp] methyl ester <=> Glutaryl-[acp] methyl ester. Enoylglutaryl-[acp] methyl ester + NADPH + H+ <=> Glutaryl-[acp] methyl ester + NADP+ (R10118, EC 1.3.1.10). Catalysed by enoyl-[acyl-carrier protein] reductase I: fabI.
6) Glutaryl-[acp] methyl ester <=> 3-Ketopimeloyl-[acp] methyl ester. Glutaryl-[acp] methyl ester + Malonyl-[acyl-carrier protein] <=> 3-Ketopimeloyl-[acp] methyl ester + CO2 + Acyl-carrier protein (R10119, EC 2.3.1.179, 2.3.1.41). Catalysed by 3-oxoacyl-[acyl-carrier-protein] synthase I: fabB, V6C41_09130; 3-oxoacyl-[acyl-carrier-protein] synthase II: V6C41_09115, fabF.
7) 3-Ketopimeloyl-[acp] methyl ester <=> 3-Hydroxypimeloyl-[acp] methyl ester. 3-Ketopimeloyl-[acp] methyl ester + NADPH + H+ <=> 3-Hydroxypimeloyl-[acp] methyl ester + NADP+ (R10120, EC 1.1.1.100). Catalysed by 3-oxoacyl-[acyl-carrier protein] reductase: V6C41_09120, V6C41_14605, V6C41_19635, fabG.
8) 3-Hydroxypimeloyl-[acp] methyl ester <=> Enoylpimeloyl-[acp] methyl ester. 3-Hydroxypimeloyl-[acp] methyl ester <=> Enoylpimeloyl-[acp] methyl ester + H2O (R10121, EC 4.2.1.59). Catalysed by 3-hydroxyacyl-[acyl-carrier-protein] dehydratase: fabZ.
9) Enoylpimeloyl-[acp] methyl ester <=> Pimeloyl-[acyl-carrier protein] methyl ester. Enoylpimeloyl-[acp] methyl ester + NADPH + H+ <=> Pimeloyl-[acyl-carrier protein] methyl ester + NADP+ (R10122, EC 1.3.1.10). Catalysed by enoyl-[acyl-carrier protein] reductase I: fabI.
10) Pimeloyl-[acyl-carrier protein] methyl ester <=> Pimeloyl-[acyl-carrier protein]. Pimeloyl-[acyl-carrier protein] methyl ester + H2O <=> Pimeloyl-[acyl-carrier protein] + Methanol (R09725, EC 3.1.1.85). Catalysed by pimeloyl-[acyl-carrier protein] methyl ester esterase: bioH (V6C41_06265).

[Riboflavin biosynthesis, plants and bacteria, GTP => riboflavin/FMN/FAD (module M00125, complete in this genome)]
1) GTP <=> 2,5-Diamino-6-(5-phospho-D-ribosylamino)pyrimidin-4(3H)-one. GTP + 4 H2O <=> Formate + 2,5-Diamino-6-(5-phospho-D-ribosylamino)pyrimidin-4(3H)-one + 2 Orthophosphate (R00425, EC 3.5.4.25). Catalysed by GTP cyclohydrolase II: ribA (V6C41_20515).
2) 2,5-Diamino-6-(5-phospho-D-ribosylamino)pyrimidin-4(3H)-one <=> 5-Amino-6-(5'-phosphoribosylamino)uracil. 2,5-Diamino-6-(5-phospho-D-ribosylamino)pyrimidin-4(3H)-one + H2O <=> 5-Amino-6-(5'-phosphoribosylamino)uracil + Ammonia (R03459, EC 3.5.4.26). Catalysed by diaminohydroxyphosphoribosylaminopyrimidine deaminase / 5-amino-6-(5-phosphoribosylamino)uracil reductase: ribD (V6C41_13290).
3) 5-Amino-6-(5'-phosphoribosylamino)uracil <=> 5-Amino-6-(5'-phospho-D-ribitylamino)uracil. 5-Amino-6-(5'-phospho-D-ribitylamino)uracil + NADP+ <=> 5-Amino-6-(5'-phosphoribosylamino)uracil + NADPH + H+ (R03458, EC 1.1.1.193). Catalysed by diaminohydroxyphosphoribosylaminopyrimidine deaminase / 5-amino-6-(5-phosphoribosylamino)uracil reductase: ribD.
4) 5-Amino-6-(5'-phospho-D-ribitylamino)uracil <=> 5-Amino-6-(1-D-ribitylamino)uracil. 5-Amino-6-(5'-phospho-D-ribitylamino)uracil + H2O <=> 5-Amino-6-(1-D-ribitylamino)uracil + Orthophosphate (R07280, EC 3.1.3.104). Catalysed by FMN hydrolase / 5-amino-6-(5-phospho-D-ribitylamino)uracil phosphatase: yigB (V6C41_06490).
5) New starting compound: D-Ribulose 5-phosphate <=> L-3,4-Dihydroxybutan-2-one 4-phosphate. D-Ribulose 5-phosphate <=> L-3,4-Dihydroxybutan-2-one 4-phosphate + Formate (R07281, EC 4.1.99.12). Catalysed by 3,4-dihydroxy 2-butanone 4-phosphate synthase: ribB (V6C41_12210).
6) 5-Amino-6-(1-D-ribitylamino)uracil + L-3,4-Dihydroxybutan-2-one 4-phosphate <=> 6,7-Dimethyl-8-(D-ribityl)lumazine. 5-Amino-6-(1-D-ribitylamino)uracil + L-3,4-Dihydroxybutan-2-one 4-phosphate <=> 6,7-Dimethyl-8-(D-ribityl)lumazine + 2 H2O + Orthophosphate (R04457, EC 2.5.1.78). Catalysed by 6,7-dimethyl-8-ribityllumazine synthase: ribE (V6C41_13295).
7) 6,7-Dimethyl-8-(D-ribityl)lumazine <=> Riboflavin. 2 6,7-Dimethyl-8-(D-ribityl)lumazine <=> Riboflavin + 5-Amino-6-(1-D-ribitylamino)uracil (R00066, EC 2.5.1.9). Catalysed by riboflavin synthase: V6C41_20605.
8) Riboflavin <=> FMN. ATP + Riboflavin <=> ADP + FMN (R00549, EC 2.7.1.26). Catalysed by riboflavin kinase / FMN adenylyltransferase: ribF (V6C41_04925).
9) FMN <=> FAD. ATP + FMN <=> Diphosphate + FAD (R00161, EC 2.7.7.2). Catalysed by riboflavin kinase / FMN adenylyltransferase: ribF.

[Menaquinone biosynthesis, chorismate (+ polyprenyl-PP) => menaquinol (module M00116, complete in this genome)]
1) Chorismate <=> Isochorismate (R01717, EC 5.4.4.2). Catalysed by isochorismate synthase: V6C41_00960; menaquinone-specific isochorismate synthase: menF (V6C41_13675).
2) Isochorismate <=> 2-Succinyl-5-enolpyruvyl-6-hydroxy-3-cyclohexene-1-carboxylate. Isochorismate + 2-Oxoglutarate <=> 2-Succinyl-5-enolpyruvyl-6-hydroxy-3-cyclohexene-1-carboxylate + CO2 (R08165, EC 2.2.1.9). Catalysed by 2-succinyl-5-enolpyruvyl-6-hydroxy-3-cyclohexene-1-carboxylate synthase: menD (V6C41_13680).
3) 2-Succinyl-5-enolpyruvyl-6-hydroxy-3-cyclohexene-1-carboxylate <=> (1R,6R)-6-Hydroxy-2-succinylcyclohexa-2,4-diene-1-carboxylate. 2-Succinyl-5-enolpyruvyl-6-hydroxy-3-cyclohexene-1-carboxylate <=> (1R,6R)-6-Hydroxy-2-succinylcyclohexa-2,4-diene-1-carboxylate + Pyruvate (R08166, EC 4.2.99.20). Catalysed by 2-succinyl-6-hydroxy-2,4-cyclohexadiene-1-carboxylate synthase: menH (V6C41_13685).
4) (1R,6R)-6-Hydroxy-2-succinylcyclohexa-2,4-diene-1-carboxylate <=> 2-Succinylbenzoate. 2-Succinylbenzoate + H2O <=> (1R,6R)-6-Hydroxy-2-succinylcyclohexa-2,4-diene-1-carboxylate (R04031, EC 4.2.1.113). Catalysed by o-succinylbenzoate synthase: menC (V6C41_13695).
5) 2-Succinylbenzoate <=> 2-Succinylbenzoyl-CoA. ATP + 2-Succinylbenzoate + CoA <=> AMP + Diphosphate + 2-Succinylbenzoyl-CoA (R04030, EC 6.2.1.26). Catalysed by o-succinylbenzoate---CoA ligase: menE (V6C41_13700).
6) 2-Succinylbenzoyl-CoA <=> 1,4-Dihydroxy-2-naphthoyl-CoA. 2-Succinylbenzoyl-CoA <=> 1,4-Dihydroxy-2-naphthoyl-CoA + H2O (R07263, EC 4.1.3.36). Catalysed by naphthoate synthase: menB (V6C41_13690).
7) 1,4-Dihydroxy-2-naphthoyl-CoA <=> 1,4-Dihydroxy-2-naphthoate. 1,4-Dihydroxy-2-naphthoyl-CoA + H2O <=> 1,4-Dihydroxy-2-naphthoate + CoA (R07262, EC 3.1.2.28). Catalysed by 1,4-dihydroxy-2-naphthoyl-CoA hydrolase: V6C41_00980, V6C41_20670.
8) 1,4-Dihydroxy-2-naphthoate + all-trans-Polyprenyl diphosphate <=> Demethylmenaquinol. all-trans-Polyprenyl diphosphate + 1,4-Dihydroxy-2-naphthoate <=> Demethylmenaquinol + Diphosphate + CO2 (R10757, EC 2.5.1.74). Catalysed by 1,4-dihydroxy-2-naphthoate polyprenyltransferase: V6C41_06905.
9) Demethylmenaquinol <=> Menaquinol. Demethylmenaquinol + S-Adenosyl-L-methionine <=> Menaquinol + S-Adenosyl-L-homocysteine (R09736, EC 2.1.1.163). Catalysed by demethylmenaquinone methyltransferase / 2-methoxy-6-polyprenyl-1,4-benzoquinol methylase: ubiE (V6C41_08025).

[Methionine biosynthesis, aspartate => homoserine => methionine (module M00017, complete in this genome)]
1) L-Aspartate <=> 4-Phospho-L-aspartate. Reaction R00480 (lysC, thrA, V6C41_06860), as in step 1 of module M00016.
2) 4-Phospho-L-aspartate <=> L-Aspartate 4-semialdehyde. Reaction R02291 (asd), as in step 2 of module M00016.
3) L-Aspartate 4-semialdehyde <=> L-Homoserine. L-Homoserine + NAD+ <=> L-Aspartate 4-semialdehyde + NADH + H+ (R01773, EC 1.1.1.3). Catalysed by bifunctional aspartokinase / homoserine dehydrogenase 1: thrA; bifunctional aspartokinase / homoserine dehydrogenase 2: V6C41_06860. Alternatively: L-Homoserine + NADP+ <=> L-Aspartate 4-semialdehyde + NADPH + H+ (R01775, EC 1.1.1.3). Catalysed by bifunctional aspartokinase / homoserine dehydrogenase 1: thrA; bifunctional aspartokinase / homoserine dehydrogenase 2: V6C41_06860.
4) L-Homoserine <=> O-Succinyl-L-homoserine. Succinyl-CoA + L-Homoserine <=> CoA + O-Succinyl-L-homoserine (R01777, EC 2.3.1.46). Catalysed by homoserine O-acetyltransferase/O-succinyltransferase: V6C41_10285; homoserine O-succinyltransferase/O-acetyltransferase: metA (V6C41_05630).
5) O-Succinyl-L-homoserine <=> L-Cystathionine. O-Succinyl-L-homoserine + L-Cysteine <=> L-Cystathionine + Succinate (R03260, EC 2.5.1.48). Catalysed by cystathionine gamma-synthase: metB (V6C41_06865).
6) From the product of step 3: L-Homoserine <=> O-Phospho-L-homoserine. ATP + L-Homoserine <=> ADP + O-Phospho-L-homoserine (R01771, EC 2.7.1.39). Catalysed by homoserine kinase: thrB (V6C41_04990).
7) O-Phospho-L-homoserine <=> L-Cystathionine. Reaction R13363.
8) L-Cystathionine <=> L-Homocysteine. L-Cystathionine + H2O <=> L-Homocysteine + Ammonia + Pyruvate (R01286, EC 4.4.1.13). Catalysed by cysteine-S-conjugate beta-lyase: metC (V6C41_10085); cysteine-S-conjugate beta-lyase: V6C41_01670.
9) L-Homocysteine <=> L-Methionine. 5-Methyltetrahydropteroyltri-L-glutamate + L-Homocysteine <=> Tetrahydropteroyltri-L-glutamate + L-Methionine (R04405, EC 2.1.1.14). Catalysed by 5-methyltetrahydropteroyltriglutamate--homocysteine methyltransferase: metE (V6C41_08075), V6C41_19735.

[Deoxyribonucleotide biosynthesis, ADP/GDP/CDP/UDP => dATP/dGTP/dCTP/dUTP (module M00053, complete in this genome)]
1) ADP <=> dADP. dADP + Thioredoxin disulfide + H2O <=> Thioredoxin + ADP (R02017, EC 1.17.4.1). Catalysed by ribonucleoside-diphosphate reductase alpha chain: nrdA (V6C41_13640); ribonucleoside-diphosphate reductase beta chain: nrdB (V6C41_13635).
2) dADP <=> dATP. ATP + dADP <=> ADP + dATP (R01137, EC 2.7.4.6). Catalysed by nucleoside-diphosphate kinase: ndk (V6C41_01935).
3) New starting compound: GDP <=> dGDP. dGDP + Thioredoxin disulfide + H2O <=> GDP + Thioredoxin (R02019, EC 1.17.4.1). Catalysed by ribonucleoside-diphosphate reductase alpha chain: nrdA; ribonucleoside-diphosphate reductase beta chain: nrdB.
4) dGDP <=> dGTP. ATP + dGDP <=> ADP + dGTP (R01857, EC 2.7.4.6). Catalysed by nucleoside-diphosphate kinase: ndk.
5) New starting compound: CDP <=> dCDP. dCDP + Thioredoxin disulfide + H2O <=> Thioredoxin + CDP (R02024, EC 1.17.4.1). Catalysed by ribonucleoside-diphosphate reductase alpha chain: nrdA; ribonucleoside-diphosphate reductase beta chain: nrdB.
6) dCDP <=> dCTP. ATP + dCDP <=> ADP + dCTP (R02326, EC 2.7.4.6). Catalysed by nucleoside-diphosphate kinase: ndk.
7) New starting compound: UDP <=> dUDP. dUDP + Thioredoxin disulfide + H2O <=> Thioredoxin + UDP (R02018, EC 1.17.4.1). Catalysed by ribonucleoside-diphosphate reductase alpha chain: nrdA; ribonucleoside-diphosphate reductase beta chain: nrdB.
8) dUDP <=> dUTP. ATP + dUDP <=> ADP + dUTP (R02331, EC 2.7.4.6). Catalysed by nucleoside-diphosphate kinase: ndk.

[Gluconeogenesis, oxaloacetate => fructose-6P (module M00003, complete in this genome)]
1) Oxaloacetate <=> Phosphoenolpyruvate. ATP + Oxaloacetate <=> ADP + Phosphoenolpyruvate + CO2 (R00341, EC 4.1.1.49). Catalysed by phosphoenolpyruvate carboxykinase (ATP): pckA (V6C41_06225).
2) Phosphoenolpyruvate <=> 2-Phospho-D-glycerate. Reaction R00658 (eno), as in step 9 of module M00001.
3) 2-Phospho-D-glycerate <=> 3-Phospho-D-glycerate. Reaction R01518 (gpmA, gpmB), as in step 8 of module M00001.
4) 3-Phospho-D-glycerate <=> 3-Phospho-D-glyceroyl phosphate. Reaction R01512 (pgk), as in step 7 of module M00001.
5) 3-Phospho-D-glyceroyl phosphate <=> D-Glyceraldehyde 3-phosphate. Reaction R01061 (gapA), as in step 6 of module M00001.
6) D-Glyceraldehyde 3-phosphate <=> Glycerone phosphate. Reaction R01015 (tpiA), as in step 5 of module M00001.
7) Glycerone phosphate + D-Glyceraldehyde 3-phosphate <=> D-Fructose 1,6-bisphosphate. Reaction R01068 (fbaA), as in step 4 of module M00001.
8) D-Fructose 1,6-bisphosphate <=> D-Fructose 6-phosphate. D-Fructose 1,6-bisphosphate + H2O <=> D-Fructose 6-phosphate + Orthophosphate (R00762, EC 3.1.3.11). Catalysed by fructose-1,6-bisphosphatase II: glpX (V6C41_06930); fructose-1,6-bisphosphatase I: fbp (V6C41_05155).

[Siroheme biosynthesis, glutamyl-tRNA => siroheme (module M00846, complete in this genome)]
1) L-Glutamyl-tRNA(Glu) <=> (S)-4-Amino-5-oxopentanoate. Reaction R04109 (hemA), as in step 2 of module M00121.
2) (S)-4-Amino-5-oxopentanoate <=> 5-Aminolevulinate. Reaction R02272 (hemL), as in step 3 of module M00121.
3) 5-Aminolevulinate <=> Porphobilinogen. Reaction R00036 (hemB), as in step 4 of module M00121.
4) Porphobilinogen <=> Hydroxymethylbilane. Reaction R00084 (hemC), as in step 5 of module M00121.
5) Hydroxymethylbilane <=> Uroporphyrinogen III. Reaction R03165 (hemD), as in step 6 of module M00121.
6) Uroporphyrinogen III <=> Precorrin 2. 2 S-Adenosyl-L-methionine + Uroporphyrinogen III <=> 2 S-Adenosyl-L-homocysteine + Precorrin 2 (R03194, EC 2.1.1.107). Catalysed by uroporphyrin-III C-methyltransferase / precorrin-2 dehydrogenase / sirohydrochlorin ferrochelatase: cysG (V6C41_03340); uroporphyrin-III C-methyltransferase: cobA (V6C41_00365); uroporphyrin-III C-methyltransferase: hemX (V6C41_06535).
7) Precorrin 2 <=> Sirohydrochlorin. Precorrin 2 + NAD+ <=> Sirohydrochlorin + NADH + H+ (R03947, EC 1.3.1.76). Catalysed by uroporphyrin-III C-methyltransferase / precorrin-2 dehydrogenase / sirohydrochlorin ferrochelatase: cysG.
8) Sirohydrochlorin <=> Siroheme. Siroheme + 2 H+ <=> Fe2+ + Sirohydrochlorin (R02864, EC 4.99.1.4). Catalysed by uroporphyrin-III C-methyltransferase / precorrin-2 dehydrogenase / sirohydrochlorin ferrochelatase: cysG.

[PreQ1 biosynthesis, GTP => 7-Aminomethyl-7-deazaguanine (module M00988, complete in this genome)]
1) GTP <=> Formamidopyrimidine nucleoside triphosphate. Reaction R00428 (folE), as in step 1 of module M00126.
2) Formamidopyrimidine nucleoside triphosphate <=> 2,5-Diaminopyrimidine nucleoside triphosphate. Reaction R05046 (folE), as in step 2 of module M00126.
3) 2,5-Diaminopyrimidine nucleoside triphosphate <=> 2,5-Diamino-6-(5'-triphosphoryl-3',4'-trihydroxy-2'-oxopentyl)-amino-4-oxopyrimidine. Reaction R05048 (folE), as in step 3 of module M00126.
4) 2,5-Diamino-6-(5'-triphosphoryl-3',4'-trihydroxy-2'-oxopentyl)-amino-4-oxopyrimidine <=> 7,8-Dihydroneopterin 3'-triphosphate. Reaction R04639 (folE), as in step 4 of module M00126.
5) 7,8-Dihydroneopterin 3'-triphosphate <=> 6-Carboxy-5,6,7,8-tetrahydropterin. 7,8-Dihydroneopterin 3'-triphosphate + H2O <=> 6-Carboxy-5,6,7,8-tetrahydropterin + Acetaldehyde + Triphosphate (R09959, EC 4.1.2.50). Catalysed by 6-pyruvoyltetrahydropterin/6-carboxytetrahydropterin synthase: queD (V6C41_03375).
6) 6-Carboxy-5,6,7,8-tetrahydropterin <=> 7-Carboxy-7-carbaguanine. 6-Carboxy-5,6,7,8-tetrahydropterin <=> 7-Carboxy-7-carbaguanine + Ammonia (R10002, EC 4.3.99.3). Catalysed by 7-carboxy-7-deazaguanine synthase: queE (V6C41_03380).
7) 7-Carboxy-7-carbaguanine <=> 7-Cyano-7-carbaguanine. 2 ATP + Ammonia + 7-Carboxy-7-carbaguanine <=> 2 AMP + 2 Diphosphate + 7-Cyano-7-carbaguanine (R09978, EC 6.3.4.20). Catalysed by 7-cyano-7-deazaguanine synthase: queC (V6C41_13430).
8) 7-Cyano-7-carbaguanine <=> 7-Aminomethyl-7-carbaguanine. 7-Aminomethyl-7-carbaguanine + 2 NADP+ <=> 7-Cyano-7-carbaguanine + 2 NADPH + 2 H+ (R07605, EC 1.7.1.13). Catalysed by 7-cyano-7-deazaguanine reductase: queF (V6C41_12340).

[Shikimate pathway, phosphoenolpyruvate + erythrose-4P => chorismate (module M00022, complete in this genome)]
1) Phosphoenolpyruvate + D-Erythrose 4-phosphate <=> 2-Dehydro-3-deoxy-D-arabino-heptonate 7-phosphate. Phosphoenolpyruvate + D-Erythrose 4-phosphate + H2O <=> 2-Dehydro-3-deoxy-D-arabino-heptonate 7-phosphate + Orthophosphate (R01826, EC 2.5.1.54). Catalysed by 3-deoxy-7-phosphoheptulonate synthase: V6C41_02540, aroG (V6C41_14315), V6C41_20700.
2) 2-Dehydro-3-deoxy-D-arabino-heptonate 7-phosphate <=> 3-Dehydroquinate. 2-Dehydro-3-deoxy-D-arabino-heptonate 7-phosphate <=> 3-Dehydroquinate + Orthophosphate (R03083, EC 4.2.3.4). Catalysed by 3-dehydroquinate synthase: aroB (V6C41_06160).
3) 3-Dehydroquinate <=> 3-Dehydroshikimate. 3-Dehydroquinate <=> 3-Dehydroshikimate + H2O (R03084, EC 4.2.1.10). Catalysed by 3-dehydroquinate dehydratase I: aroD (V6C41_12070); 3-dehydroquinate dehydratase II: aroQ (V6C41_09685).
4) 3-Dehydroshikimate <=> Shikimate. Shikimate + NADP+ <=> 3-Dehydroshikimate + NADPH + H+ (R02413, EC 1.1.1.25, 1.1.1.282). Catalysed by shikimate dehydrogenase: aroE (V6C41_05665); quinate/shikimate dehydrogenase: ydiB (V6C41_12065).
5) Shikimate <=> Shikimate 3-phosphate. ATP + Shikimate <=> ADP + Shikimate 3-phosphate (R02412, EC 2.7.1.71). Catalysed by shikimate kinase: aroK (V6C41_06165), aroL (V6C41_13155).
6) Shikimate 3-phosphate <=> 5-O-(1-Carboxyvinyl)-3-phosphoshikimate. Phosphoenolpyruvate + Shikimate 3-phosphate <=> Orthophosphate + 5-O-(1-Carboxyvinyl)-3-phosphoshikimate (R03460, EC 2.5.1.19). Catalysed by 3-phosphoshikimate 1-carboxyvinyltransferase: aroA (V6C41_17525).
7) 5-O-(1-Carboxyvinyl)-3-phosphoshikimate <=> Chorismate. 5-O-(1-Carboxyvinyl)-3-phosphoshikimate <=> Chorismate + Orthophosphate (R01714, EC 4.2.3.5). Catalysed by chorismate synthase: aroC (V6C41_00845).

[Pyridoxal phosphate biosynthesis, erythrose-4P => pyridoxal-P (module M00124, complete in this genome)]
1) D-Erythrose 4-phosphate <=> 4-Phospho-D-erythronate. D-Erythrose 4-phosphate + NAD+ + H2O <=> 4-Phospho-D-erythronate + NADH + H+ (R01825, EC 1.2.1.72). Catalysed by D-erythrose 4-phosphate dehydrogenase: epd (V6C41_05100).
2) 4-Phospho-D-erythronate <=> 2-Oxo-3-hydroxy-4-phosphobutanoate. 4-Phospho-D-erythronate + NAD+ <=> 2-Oxo-3-hydroxy-4-phosphobutanoate + NADH + H+ (R04210, EC 1.1.1.290). Catalysed by erythronate-4-phosphate dehydrogenase: pdxB (V6C41_00750).
3) 2-Oxo-3-hydroxy-4-phosphobutanoate <=> O-Phospho-4-hydroxy-L-threonine. O-Phospho-4-hydroxy-L-threonine + 2-Oxoglutarate <=> 2-Oxo-3-hydroxy-4-phosphobutanoate + L-Glutamate (R05085, EC 2.6.1.52). Catalysed by phosphoserine aminotransferase: V6C41_08790, serC (V6C41_17520).
4) O-Phospho-4-hydroxy-L-threonine <=> 2-Amino-3-oxo-4-phosphonooxybutyrate. O-Phospho-4-hydroxy-L-threonine + NAD+ <=> 2-Amino-3-oxo-4-phosphonooxybutyrate + NADH + H+ (R05681, EC 1.1.1.262). Catalysed by 4-hydroxythreonine-4-phosphate dehydrogenase: pdxA (V6C41_04840).
